One subsystem of 33034.0 (lanl/friendlyNets), a genome-scale metabolic model of Anaerococcus prevotii: 12 reactions and 7 genes.
The model file names no subsystems; reactions are grouped by the subsystem or pathway that their identifiers have in BiGG, VMH, KEGG or MetaCyc, so a group may be only a fragment of its pathway.

1. 1-hydroxy-2-methyl-2-(E)-butenyl 4-diphosphate reductase (dmpp), EC 1.17.1.2
   1-Hydroxy-2-methyl-2-butenyl 4-diphosphate + NADH + H+ -> H2O + NAD + DMAPP  (cytosol)
   Genes: SUU94720.1

2. Isopentenyl-diphosphate delta3-delta2-isomerase, EC 5.3.3.2
   Isopentenyldiphosphate <-> DMAPP  (cytosol)
   Genes: SUU93796.1

3. Dimethylallyl-diphosphate:isopentenyl-diphosphate, EC 2.5.1.1
   Isopentenyldiphosphate + DMAPP -> PPi + H+ + Geranyldiphosphate  (cytosol)

4. Geranyl-diphosphate:isopentenyl-diphosphate geranyltrans-transferase, EC 2.5.1.10
   Geranyldiphosphate + Isopentenyldiphosphate -> PPi + H+ + Farnesyldiphosphate  (cytosol)
   Genes: SUU94730.1

5. (2E,6E)-farnesyl-diphosphate:isopentenyl-diphosphate farnesyltranstransferase (adding 4 isopentenyl units), EC 2.5.1.30
   4 Isopentenyldiphosphate + Farnesyldiphosphate -> 4 PPi + 4 H+ + all-trans-Heptaprenyl diphosphate  (cytosol)
   Genes: SUU95017.1

6. CTP: 2-C-Methyl-D-erythritol 4-phosphate cytidylyltransferase, EC 2.7.7.60
   2-C-methyl-D-erythritol4-phosphate + CTP -> PPi + 4--cytidine5-diphospho-2-C-methyl-D-erythritol  (cytosol)
   Genes: SUU93781.1

7. ATP:4-(Cytidine 5'-diphospho)-2-C-methyl-D-erythritol 2-phosphotransferase, EC 2.7.1.148
   4--cytidine5-diphospho-2-C-methyl-D-erythritol + ATP -> ADP + H+ + 2-phospho-4--cytidine5-diphospho-2-C-methyl-D-erythritol  (cytosol)
   Genes: SUU94097.1

8. 2-Phospho-4-(cytidine 5'-diphospho)-2-C-methyl-D-erythritol CMP-lyase (cyclizing), EC 4.6.1.12
   2-phospho-4--cytidine5-diphospho-2-C-methyl-D-erythritol <-> 2-C-methyl-D-erythritol2-4-cyclodiphosphate + CMP  (cytosol)
   Genes: SUU93782.1

9. isopentenyl-diphosphate:NAD(P)+ oxidoreductase, EC 1.17.1.2
   NADPH + H+ + 1-Hydroxy-2-methyl-2-butenyl 4-diphosphate -> H2O + NADP + Isopentenyldiphosphate  (cytosol)
   Genes: SUU94720.1

10. (2E,6E)-farnesyl-diphosphate:isopentenyl-diphosphate cistransferase (adding 8 isopentenyl units), EC 2.5.1.31
   7 Isopentenyldiphosphate + trans,trans,cis-Geranylgeranyl diphosphate -> 7 PPi + 7 H+ + Bactoprenyl diphosphate  (cytosol)

11. (R)-Mevalonate:NADP+ oxidoreductase (CoA acylating), EC 1.1.1.34
   2 NADPH + 2 H+ + HMG-CoA -> Mevalonic acid + 2 NADP + CoA  (cytosol)

12. isopentenyl phosphate kinase, EC 2.7.4.-, 2.7.4.26
   ATP + H+ + Isopentenyl phosphate -> ADP + Isopentenyldiphosphate  (cytosol)

Genes: SUU93796.1, SUU93782.1, SUU94097.1, SUU94720.1, SUU93781.1, SUU94730.1, SUU95017.1

Subsystem: Terpenoid backbone biosynthesis